One subsystem of AGORA 1.03 Kocuria palustris PEL, a genome-scale metabolic model of Kocuria palustris PEL: 23 reactions and 22 genes.

- ATP + 2-deoxy-D-ribose -> 2-deoxy-D-ribose 5-phosphate(2-) + ADP + proton in the cytosol. Deoxyribokinase (EC 2.7.1.15), encoded by g.25806.CDS.772.
- 2-deoxy-D-ribose 5-phosphate(2-) <-> acetaldehyde + Glyceraldehyde 3-phosphate in the cytosol. 2-Deoxy-D-ribose-5-phosphate acetaldehyde-lyase, encoded by g.25806.CDS.1313.
- Glyceraldehyde 3-phosphate + Sedoheptulose 7-phosphate <-> D-Erythrose 4-phosphate + D-Fructose 6-phosphate in the cytosol. Transaldolase (EC 2.2.1.2), encoded by 1236550.3.peg.2164.
- Sedoheptulose 1,7-bisphosphate <-> Dihydroxyacetone phosphate + D-Erythrose 4-phosphate in the cytosol. Sedoheptulose 1,7-bisphosphate D-glyceraldehyde-3-phosphate-lyase (EC 4.1.2, 4.1.2.13), encoded by g.25806.CDS.629.
- D-Erythrose 4-phosphate + D-xylulose 5-phosphate(2-) <-> D-Fructose 6-phosphate + Glyceraldehyde 3-phosphate in the cytosol. Transketolase (EC 2.2.1.1), encoded by 1236550.3.peg.2165.
- alpha-D-Ribose 5-phosphate + D-xylulose 5-phosphate(2-) <-> Glyceraldehyde 3-phosphate + Sedoheptulose 7-phosphate in the cytosol. Transketolase (EC 2.2.1.1), encoded by 1236550.3.peg.2165.
- ATP + Sedoheptulose 7-phosphate -> ADP + proton + Sedoheptulose 1,7-bisphosphate in the cytosol. ATPSedoheptulose 7-phosphate 1-phosphotransferase (EC 2.7.1, 2.7.1.11), encoded by g.25806.CDS.2413.
- Gluconolactone + Water <-> D-gluconate + proton in the cytosol. D-Glucono-1,5-lactone lactonohydrolase, encoded by 1236550.3.peg.1861.
- ATP + D-gluconate -> 6-Phospho-D-gluconate + ADP + proton in the cytosol. gluconokinase (EC 2.7.1.12), encoded by g.25806.CDS.2489 or g.25806.CDS.2489.
- 6-Phospho-D-gluconate + Nicotinamide adenine dinucleotide phosphate -> carbon dioxide + Nicotinamide adenine dinucleotide phosphate - reduced + D-ribulose 5-phosphate(2-) in the cytosol. Phosphogluconate Dehydrogenase (EC 1.1.1.351, 1.1.1.44), encoded by 1236550.3.peg.1719.
- ATP + D-ribulose <-> ADP + proton + D-ribulose 5-phosphate(2-) in the cytosol. D-ribulokinase (reversible) (EC 2.7.1.16, 2.7.1.47), encoded by g.25806.CDS.266.
- D-ribulose 5-phosphate(2-) <-> D-xylulose 5-phosphate(2-) in the cytosol. Ribulose 5-Phosphate 3-Epimerase (EC 5.1.3.1), encoded by g.25806.CDS.1381.
- alpha-D-Ribose 5-phosphate <-> D-ribulose 5-phosphate(2-) in the cytosol. Ribose-5-Phosphate Isomerase (EC 5.3.1.6), encoded by 1236550.3.peg.1756 or 1236550.3.peg.2247.
- 6-Phospho-D-gluconate + Nicotinamide adenine dinucleotide -> carbon dioxide + Nicotinamide adenine dinucleotide - reduced + D-ribulose 5-phosphate(2-) in the cytosol. phosphogluconate dehydrogenase, NAD-dependent, encoded by g.25806.CDS.1384.
- beta-D-glucose 6-phosphate + Nicotinamide adenine dinucleotide phosphate <-> 6-phospho-D-glucono-1,5-lactone + proton + Nicotinamide adenine dinucleotide phosphate - reduced in the cytosol. beta-D-Glucose-6-phosphateNADP+ 1-oxoreductase (EC 1.1.1.363, 1.1.1.49), encoded by 1236550.3.peg.2161 or 1236550.3.peg.508.
- D-Glucose 6-phosphate + Nicotinamide adenine dinucleotide phosphate <-> 6-phospho-D-glucono-1,5-lactone + proton + Nicotinamide adenine dinucleotide phosphate - reduced in the cytosol. Glucose 6-Phosphate Dehydrogenase (EC 1.1.1.363, 1.1.1.49), encoded by 1236550.3.peg.2161 or 1236550.3.peg.508.
- 6-phospho-D-glucono-1,5-lactone + Water -> 6-Phospho-D-gluconate + proton in the cytosol. 6-Phosphogluconolactonase (EC 3.1.1.31), encoded by 1236550.3.peg.2159.
- 5-Dehydro-D-gluconate + proton + Nicotinamide adenine dinucleotide - reduced <-> L-Idonate + Nicotinamide adenine dinucleotide in the cytosol. L-idonate 5-dehydrogenase (EC 1.1.1.264, 1.1.1.366), encoded by g.25806.CDS.2308 or g.25806.CDS.2308.
- 5-Dehydro-D-gluconate + proton + Nicotinamide adenine dinucleotide phosphate - reduced -> L-Idonate + Nicotinamide adenine dinucleotide phosphate in the cytosol. L-indonate 5-dehydrogenase (NADP) (EC 1.1.1.264), encoded by g.25806.CDS.2308 or g.25806.CDS.2308.
- alpha-D-Ribose 1-phosphate <-> alpha-D-Ribose 5-phosphate in the cytosol. Phosphopentomutase (EC 5.4.2, 5.4.2.2, 5.4.2.7), encoded by g.25806.CDS.599.
- ATP + alpha-D-Ribose 5-phosphate <-> AMP + proton + 5-Phospho-alpha-D-ribose 1-diphosphate in the cytosol. Phosphoribosylpyrophosphate Synthetase (EC 2.7.6.1), encoded by g.25806.CDS.1514.
- ATP + D-ribose -> ADP + proton + alpha-D-Ribose 5-phosphate in the cytosol. Ribokinase (EC 2.7.1.15), encoded by g.25806.CDS.772.
- ATP + D-xylulose -> ADP + proton + D-xylulose 5-phosphate(2-) in the cytosol. Xylulokinase (EC 2.7.1.17), encoded by g.25806.CDS.2336 or g.25806.CDS.2529.

Genes: g.25806.CDS.772, g.25806.CDS.1313, g.25806.CDS.629, 1236550.3.peg.1861, 1236550.3.peg.2161, 1236550.3.peg.508, 1236550.3.peg.1719, g.25806.CDS.1384, g.25806.CDS.2489, g.25806.CDS.2308, g.25806.CDS.2413, 1236550.3.peg.2159, g.25806.CDS.599, g.25806.CDS.1514, g.25806.CDS.266, g.25806.CDS.1381, 1236550.3.peg.1756, 1236550.3.peg.2247, 1236550.3.peg.2164, 1236550.3.peg.2165, g.25806.CDS.2336, g.25806.CDS.2529

Subsystem: Pentose phosphate pathway